Fatty acid desaturation (even-chain) in an organism or community that the file does not name
Subsystem of workspaceWorkingMsiModel25Aug (franciscozorrilla/Chalmers-iGEM2018), a genome-scale metabolic model of an organism or community that the file does not name. It holds 12 reactions.

reaction | equation | compartment | EC | gene rule | PMID
Stearoyl Coenzyme A 9-Desaturase | H+ + myristoyl-CoA + NADPH + O2 -> (9E)-tetradecenoyl-CoA + 2 H2O + NADP+ | system | 1.14.19.1 | - | -
Stearoyl Coenzyme A 9-Desaturase | H+ + myristoyl-CoA + NADPH + O2 -> (7Z)-tetradecenoyl-CoA + 2 H2O + NADP+ | system | 1.14.19.1 | - | -
Stearoyl Coenzyme A 9-Desaturase | H+ + myristoyl-CoA + NADPH + O2 -> 5-tetradecenoyl-CoA + 2 H2O + NADP+ | system | 1.14.19.1 | - | -
HMR_2286 | H+ + NADPH + O2 + palmitoyl-CoA -> 2 H2O + NADP+ + palmitoleoyl-CoA | system | 1.14.19.1 | - | -
Stearoyl Coenzyme A 9-Desaturase | H+ + NADPH + O2 + palmitoyl-CoA -> 7-hexadecenoyl-CoA + 2 H2O + NADP+ | system | 1.14.19.1 | - | -
Stearoyl Coenzyme A 9-Desaturase | H+ + NADPH + O2 + stearoyl-CoA -> (13Z)-octadecenoyl-CoA + 2 H2O + NADP+ | system | 1.14.19.1 | - | -
Stearoyl Coenzyme A 9-Desaturase | H+ + NADPH + O2 + stearoyl-CoA -> cis-vaccenoyl-CoA + 2 H2O + NADP+ | system | 1.14.19.1 | - | -
HMR_2294 | H+ + NADPH + O2 + stearoyl-CoA -> 2 H2O + NADP+ + oleoyl-CoA | system | 1.14.19.1 | - | -
HMR 2359 | H+ + NADPH + O2 + oleoyl-CoA -> (6Z,9Z)-octadecadienoyl-CoA + 2 H2O + NADP+ | system | 1.14.19.- | - | -
Stearoyl Coenzyme A 9-Desaturase | H+ + NADPH + O2 + stearoyl-CoA -> (9E)-octadecenoyl-CoA + 2 H2O + NADP+ | system | 1.14.19.1 | - | -
Stearoyl Coenzyme A 9-Desaturase | H+ + NADPH + O2 + stearoyl-CoA -> (7Z)-octadecenoyl-CoA + 2 H2O + NADP+ | system | 1.14.19.1 | - | -
HMR 2365 | (8Z,11Z)-eicosadienoyl-CoA + H+ + NADPH + O2 -> (5Z,8Z,11Z)-eicosatrienoyl-CoA + 2 H2O + NADP+ | system | 1.14.19.- | - | -